One subsystem of AGORA2 Acinetobacter baumannii NIPH 601, a genome-scale metabolic model of Acinetobacter baumannii NIPH 601, version 2.01: 13 reactions and 13 genes.

1. 5aizc decarboxylase, EC 4.1.1.21
   5-amino-1-(5-phospho-D-ribosyl)imidazole-4-carboxylate + proton -> 5-amino-1-(5-phospho-D-ribosyl)imidazole + Carbon dioxide  (cytosol)
   Genes: (F918_RS22215 and F918_RS22220) or F918_RS22215 or F918_RS22220

2. Adenosine Deaminase, EC 3.5.4.4
   Adenosine + Water + proton -> Inosine + Ammonium  (cytosol)
   Genes: F918_RS16360 or F918_RS18615

3. Purine-Nucleoside Phosphorylase (Inosine), EC 2.4.2.1, 2.4.2.15
   Inosine + hydrogenphosphate <-> Hypoxanthine + alpha-D-Ribose 1-phosphate  (cytosol)
   Genes: F918_RS05085

4. Purine-Nucleoside Phosphorylase (Deoxyinosine), EC 2.4.2.1, 2.4.2.4
   Deoxyinosine + hydrogenphosphate <-> 2-Deoxy-D-ribose 1-phosphate + Hypoxanthine  (cytosol)
   Genes: F918_RS05085

5. Purine-Nucleoside Phosphorylase (Deoxyadenosine), EC 2.4.2.1
   2-deoxyadenosine + hydrogenphosphate <-> 2-Deoxy-D-ribose 1-phosphate + Adenine  (cytosol)
   Genes: F918_RS05085

6. Purine-Nucleoside Phosphorylase (Deoxyguanosine), EC 2.4.2.1, 2.4.2.4
   Deoxyguanosine + hydrogenphosphate <-> 2-Deoxy-D-ribose 1-phosphate + Guanine  (cytosol)
   Genes: F918_RS05085

7. Guanine Deaminase, EC 3.5.4.3
   Guanine + Water + proton -> Ammonium + Xanthine  (cytosol)
   Genes: F918_RS22265

8. xanthine phosphoribosyltransferase, EC 2.4.2.22, 2.4.2.8
   5-Phospho-alpha-D-ribose 1-diphosphate + Xanthine -> Diphosphate + Xanthosine 5-phosphate  (cytosol)
   Genes: F918_RS22275 or F918_RS07165

9. Xanthine:NAD+ Oxidoreductase, EC 1.17.1.4
   Water + Nicotinamide adenine dinucleotide + Xanthine -> proton + Nicotinamide adenine dinucleotide - reduced + Urate  (cytosol)
   Genes: F918_RS09975 and F918_RS09975 and F918_RS09980

10. Purine-Nucleoside Phosphorylase (Guanosine), EC 2.4.2.1, 2.4.2.15
   Guanosine + hydrogenphosphate <-> Guanine + alpha-D-Ribose 1-phosphate  (cytosol)
   Genes: F918_RS05085

11. Allantoate amidinohydrolase, EC 3.5.3.4
   allantoate + Water <-> (-)-Ureidoglycolate + Urea  (cytosol)
   Genes: F918_RS05400

12. (S)(+)-Allantoin racemase
   Allantoin <-> (R)-Allantoin  (cytosol)
   Genes: F918_RS15030

13. 5-Nucleotidase (IMP), EC 3.1.3.5, 3.1.3.99
   Water + IMP -> Inosine + hydrogenphosphate  (cytosol)
   Genes: F918_RS13490

Subsystem: Purine catabolism